# Cardiolipin Biosynthesis CL(16:0/20:5(5Z,8Z,11Z,14Z,17Z)/16:0/20:3(11Z,14Z,17Z)) (SMP0207569)

Organism: Homo sapiens
Category: Metabolite Pathway / Metabolic

## Description
Cardiolipin (CL) is an important component of the inner mitochondrial membrane where it constitutes about 20% of the total lipid composition. It is essential for the optimal function of numerous enzymes that are involved in mitochondrial energy metabolism (Wikipedia). Cardiolipin biosynthesis occurs mainly in the mitochondria, but there also exists an alternative synthesis route for CDP-diacylglycerol that takes place in the endoplasmic reticulum. This second route may supplement this pathway. All membrane-localized enzymes are coloured dark green in the image. First, dihydroxyacetone phosphate (or glycerone phosphate) from glycolysis is used by the cytosolic enzyme glycerol-3-phosphate dehydrogenase [NAD(+)] to synthesize sn-glycerol 3-phosphate. Second, the mitochondrial outer membrane enzyme glycerol-3-phosphate acyltransferase esterifies an acyl-group to the sn-1 position of sn-glycerol 3-phosphate to form 1-acyl-sn-glycerol 3-phosphate (lysophosphatidic acid or LPA). Third, the enzyme 1-acyl-sn-glycerol-3-phosphate acyltransferase converts LPA into phosphatidic acid (PA or 1,2-diacyl-sn-glycerol 3-phosphate) by esterifying an acyl-group to the sn-2 position of the glycerol backbone. PA is then transferred to the inner mitochondrial membrane to continue cardiolipin synthesis. Fourth, magnesium-dependent phosphatidate cytidylyltransferase catalyzes the conversion of PA into CDP-diacylglycerol. Fifth, CDP-diacylglycerol--glycerol-3-phosphate 3-phosphatidyltransferase synthesizes phosphatidylglycerophosphate (PGP). Sixth, phosphatidylglycerophosphatase and protein-tyrosine phosphatase dephosphorylates PGP to form phosphatidylglycerol (PG). Last, cardiolipin synthase catalyzes the synthesis of cardiolipin by transferring a phosphatidyl group from a second CDP-diacylglycerol to PG. It requires a divalent metal cation cofactor.

## Reactions among these elements
1. Dihydroxyacetone phosphate + NADH => Glycerol 3-phosphate + NAD; enzyme: Glycerol-3-phosphate dehydrogenase [NAD(+)], cytoplasmic (GPD1)
2. CDP-DG(16:0/20:5(5Z,8Z,11Z,14Z,17Z)) + Glycerol 3-phosphate => PGP(16:0/20:5(5Z,8Z,11Z,14Z,17Z)) + Cytidine monophosphate; enzyme: CDP-diacylglycerol--glycerol-3-phosphate 3-phosphatidyltransferase, mitochondrial
3. LysoPA(16:0/0:0) + Eicosapentaenoyl-CoA => Coenzyme A + PA(16:0/20:5(5Z,8Z,11Z,14Z,17Z)); enzyme: 1-Acyl-sn-glycerol-3-phosphate acyltransferase epsilon

## Proteins
Glycerol-3-phosphate dehydrogenase [NAD(+)], cytoplasmic (GPD1, P21695); 1-Acyl-sn-glycerol-3-phosphate acyltransferase epsilon (AGPAT5, Q9NUQ2); Phosphatidate cytidylyltransferase 2 (CDS2, O95674); CDP-diacylglycerol--glycerol-3-phosphate 3-phosphatidyltransferase, mitochondrial (PGS1, Q32NB8); Phosphatidylglycerophosphatase and protein-tyrosine phosphatase 1 (PTPMT1, Q8WUK0); Cardiolipin synthase (CRLS1, Q9UJA2); Glycerol-3-phosphate acyltransferase

## Genes in the diagram
GPAM

## Metabolites
CDP-DG(16:0/20:5(5Z,8Z,11Z,14Z,17Z)); Coenzyme A; Cytidine monophosphate; Cytidine triphosphate; Dihydroxyacetone phosphate; Eicosapentaenoyl-CoA; Glycerol 3-phosphate; Hydrogen Ion; LysoPA(16:0/0:0); NAD; NADH; PA(16:0/20:5(5Z,8Z,11Z,14Z,17Z)); PG(16:0/16:0); PGP(16:0/20:5(5Z,8Z,11Z,14Z,17Z)); Phosphate; Pyrophosphate; Water

## References
PMID 16678169, PMID 21173190, PMID 22409430, PMID 18238778, PMID 16460752, PMID 24549054, PMID 7772607, PMID 14702039, PMID 17974005